lipid remodeling, cold stress in an organism or community that the file does not name (part 1 of 3)
Subsystem of Model Exported from COBRA Toolbox (emilpaulitz/PCM), a genome-scale metabolic model of an organism or community that the file does not name. It holds 306 reactions and 2 genes.

1. phytyl ester synthase, EC 2.3.1.-
   [FA0706] 18:1(9Z)-acp [Oleoyl-(acyl-carrier-protein)] [chloroplast] + [GL0201] DG(16:2(7Z,10Z)/16:2(7Z,10Z)) [chloroplastMembrane] => holo-[acyl-carrier-protein] [chloroplast] + [GL0301] TG(16:2(7Z,10Z)_16:2(7Z,10Z)_18:1(9Z)) [plastoglobuli]
   Genes: ATKyr_1_1G49980

2. phytyl ester synthase, EC 2.3.1.-
   [FA0706] 18:1(9Z)-acp [Oleoyl-(acyl-carrier-protein)] [chloroplast] + [GL0201] DG(16:2(7Z,10Z)/16:2(7Z,10Z)) [chloroplastMembrane] => holo-[acyl-carrier-protein] [chloroplast] + [GL0301] TG(16:2(7Z,10Z)_16:2(7Z,10Z)_18:1(9Z)) [plastoglobuli]
   Genes: ATKyr_1_3G35970

3. phytyl ester synthase, EC 2.3.1.-
   [FA0706] 18:1(9Z)-acp [Oleoyl-(acyl-carrier-protein)] [chloroplast] + [GL0201] DG(18:1(9Z)/16:0), prokaryotic [chloroplastMembrane] => holo-[acyl-carrier-protein] [chloroplast] + [GL0301] TG(18:1(9Z)/16:0/18:1(9Z)) [plastoglobuli]
   Genes: ATKyr_1_1G49980

4. phytyl ester synthase, EC 2.3.1.-
   [FA0706] 18:1(9Z)-acp [Oleoyl-(acyl-carrier-protein)] [chloroplast] + [GL0201] DG(18:1(9Z)/16:0), prokaryotic [chloroplastMembrane] => holo-[acyl-carrier-protein] [chloroplast] + [GL0301] TG(18:1(9Z)/16:0/18:1(9Z)) [plastoglobuli]
   Genes: ATKyr_1_3G35970

5. phytyl ester synthase, EC 2.3.1.-
   [FA0706] 18:1(9Z)-acp [Oleoyl-(acyl-carrier-protein)] [chloroplast] + [GL0201] DG(18:1(9Z)/16:1(7Z)), prokaryotic [chloroplastMembrane] => holo-[acyl-carrier-protein] [chloroplast] + [GL0301] TG(18:1(9Z)/16:1(7Z)/18:1(9Z)) [plastoglobuli]
   Genes: ATKyr_1_1G49980

6. phytyl ester synthase, EC 2.3.1.-
   [FA0706] 18:1(9Z)-acp [Oleoyl-(acyl-carrier-protein)] [chloroplast] + [GL0201] DG(18:1(9Z)/16:1(7Z)), prokaryotic [chloroplastMembrane] => holo-[acyl-carrier-protein] [chloroplast] + [GL0301] TG(18:1(9Z)/16:1(7Z)/18:1(9Z)) [plastoglobuli]
   Genes: ATKyr_1_3G35970

7. phytyl ester synthase, EC 2.3.1.-
   [FA0706] 18:1(9Z)-acp [Oleoyl-(acyl-carrier-protein)] [chloroplast] + [GL0201] DG(16:0/18:3(9Z,12Z,15Z)), eukaryotic [chloroplastMembrane] => holo-[acyl-carrier-protein] [chloroplast] + [GL0301] TG(16:0_18:1(9Z)_18:3(9Z,12Z,15Z)) [plastoglobuli]
   Genes: ATKyr_1_1G49980

8. phytyl ester synthase, EC 2.3.1.-
   [FA0706] 18:1(9Z)-acp [Oleoyl-(acyl-carrier-protein)] [chloroplast] + [GL0201] DG(16:0/18:3(9Z,12Z,15Z)), eukaryotic [chloroplastMembrane] => holo-[acyl-carrier-protein] [chloroplast] + [GL0301] TG(16:0_18:1(9Z)_18:3(9Z,12Z,15Z)) [plastoglobuli]
   Genes: ATKyr_1_3G35970

9. phytyl ester synthase, EC 2.3.1.-
   [FA0706] 18:1(9Z)-acp [Oleoyl-(acyl-carrier-protein)] [chloroplast] + [GL0201] DG(18:1(9Z)/16:2(7Z,10Z)), prokaryotic [chloroplastMembrane] => holo-[acyl-carrier-protein] [chloroplast] + [GL0301] TG(18:1(9Z)/16:2(7Z,10Z)/18:1(9Z)) [plastoglobuli]
   Genes: ATKyr_1_1G49980

10. phytyl ester synthase, EC 2.3.1.-
   [FA0706] 18:1(9Z)-acp [Oleoyl-(acyl-carrier-protein)] [chloroplast] + [GL0201] DG(18:1(9Z)/16:2(7Z,10Z)), prokaryotic [chloroplastMembrane] => holo-[acyl-carrier-protein] [chloroplast] + [GL0301] TG(18:1(9Z)/16:2(7Z,10Z)/18:1(9Z)) [plastoglobuli]
   Genes: ATKyr_1_3G35970

11. phytyl ester synthase, EC 2.3.1.-
   [FA0706] 18:1(9Z)-acp [Oleoyl-(acyl-carrier-protein)] [chloroplast] + [GL0201] DG(18:2(9Z,12Z)/16:1(7Z)), prokaryotic [chloroplastMembrane] => holo-[acyl-carrier-protein] [chloroplast] + [GL0301] TG(16:1(7Z)_18:1(9Z)_18:2(9Z,12Z)) [plastoglobuli]
   Genes: ATKyr_1_1G49980

12. phytyl ester synthase, EC 2.3.1.-
   [FA0706] 18:1(9Z)-acp [Oleoyl-(acyl-carrier-protein)] [chloroplast] + [GL0201] DG(18:2(9Z,12Z)/16:1(7Z)), prokaryotic [chloroplastMembrane] => holo-[acyl-carrier-protein] [chloroplast] + [GL0301] TG(16:1(7Z)_18:1(9Z)_18:2(9Z,12Z)) [plastoglobuli]
   Genes: ATKyr_1_3G35970

13. phytyl ester synthase, EC 2.3.1.-
   [FA0706] 18:1(9Z)-acp [Oleoyl-(acyl-carrier-protein)] [chloroplast] + [GL0201] DG(18:2(9Z,12Z)/16:2(7Z,10Z)), prokaryotic [chloroplastMembrane] => holo-[acyl-carrier-protein] [chloroplast] + [GL0301] TG(16:2(7Z,10Z)_18:1(9Z)_18:2(9Z,12Z)) [plastoglobuli]
   Genes: ATKyr_1_1G49980

14. phytyl ester synthase, EC 2.3.1.-
   [FA0706] 18:1(9Z)-acp [Oleoyl-(acyl-carrier-protein)] [chloroplast] + [GL0201] DG(18:2(9Z,12Z)/16:2(7Z,10Z)), prokaryotic [chloroplastMembrane] => holo-[acyl-carrier-protein] [chloroplast] + [GL0301] TG(16:2(7Z,10Z)_18:1(9Z)_18:2(9Z,12Z)) [plastoglobuli]
   Genes: ATKyr_1_3G35970

15. phytyl ester synthase, EC 2.3.1.-
   [FA0706] 18:1(9Z)-acp [Oleoyl-(acyl-carrier-protein)] [chloroplast] + [GL0201] DG(18:2(9Z,12Z)/16:3(7Z,10Z,13Z)), prokaryotic [chloroplastMembrane] => holo-[acyl-carrier-protein] [chloroplast] + [GL0301] TG(16:3(7Z,10Z,13Z)_18:1(9Z)_18:2(9Z,12Z)) [plastoglobuli]
   Genes: ATKyr_1_1G49980

16. phytyl ester synthase, EC 2.3.1.-
   [FA0706] 18:1(9Z)-acp [Oleoyl-(acyl-carrier-protein)] [chloroplast] + [GL0201] DG(18:2(9Z,12Z)/16:3(7Z,10Z,13Z)), prokaryotic [chloroplastMembrane] => holo-[acyl-carrier-protein] [chloroplast] + [GL0301] TG(16:3(7Z,10Z,13Z)_18:1(9Z)_18:2(9Z,12Z)) [plastoglobuli]
   Genes: ATKyr_1_3G35970

17. phytyl ester synthase, EC 2.3.1.-
   [FA0706] 18:1(9Z)-acp [Oleoyl-(acyl-carrier-protein)] [chloroplast] + [GL0201] DG(18:3(9Z,12Z,15Z)/16:2(7Z,10Z)), prokaryotic [chloroplastMembrane] => holo-[acyl-carrier-protein] [chloroplast] + [GL0301] TG(16:2(7Z,10Z)_18:1(9Z)_18:3(9Z,12Z,15Z)) [plastoglobuli]
   Genes: ATKyr_1_1G49980

18. phytyl ester synthase, EC 2.3.1.-
   [FA0706] 18:1(9Z)-acp [Oleoyl-(acyl-carrier-protein)] [chloroplast] + [GL0201] DG(18:3(9Z,12Z,15Z)/16:2(7Z,10Z)), prokaryotic [chloroplastMembrane] => holo-[acyl-carrier-protein] [chloroplast] + [GL0301] TG(16:2(7Z,10Z)_18:1(9Z)_18:3(9Z,12Z,15Z)) [plastoglobuli]
   Genes: ATKyr_1_3G35970

19. phytyl ester synthase, EC 2.3.1.-
   [FA0706] 16:0-acp [Hexadecanoyl-[acyl-carrier-protein]] [chloroplast] + [GL0201] DG(18:1(9Z)/16:2(7Z,10Z)), prokaryotic [chloroplastMembrane] => holo-[acyl-carrier-protein] [chloroplast] + [GL0301] TG(16:0_16:2(7Z,10Z)_18:1(9Z)) [plastoglobuli]
   Genes: ATKyr_1_1G49980

20. phytyl ester synthase, EC 2.3.1.-
   [FA0706] 16:0-acp [Hexadecanoyl-[acyl-carrier-protein]] [chloroplast] + [GL0201] DG(18:1(9Z)/16:2(7Z,10Z)), prokaryotic [chloroplastMembrane] => holo-[acyl-carrier-protein] [chloroplast] + [GL0301] TG(16:0_16:2(7Z,10Z)_18:1(9Z)) [plastoglobuli]
   Genes: ATKyr_1_3G35970

21. phytyl ester synthase, EC 2.3.1.-
   [FA0706] 18:1(9Z)-acp [Oleoyl-(acyl-carrier-protein)] [chloroplast] + [GL0201] DG(18:3(9Z,12Z,15Z)/16:3(7Z,10Z,13Z)), prokaryotic [chloroplastMembrane] => holo-[acyl-carrier-protein] [chloroplast] + [GL0301] TG(18:3(9Z,12Z,15Z)/16:3(7Z,10Z,13Z)/18:1(9Z)) [plastoglobuli]
   Genes: ATKyr_1_1G49980

22. phytyl ester synthase, EC 2.3.1.-
   [FA0706] 18:1(9Z)-acp [Oleoyl-(acyl-carrier-protein)] [chloroplast] + [GL0201] DG(18:3(9Z,12Z,15Z)/16:3(7Z,10Z,13Z)), prokaryotic [chloroplastMembrane] => holo-[acyl-carrier-protein] [chloroplast] + [GL0301] TG(18:3(9Z,12Z,15Z)/16:3(7Z,10Z,13Z)/18:1(9Z)) [plastoglobuli]
   Genes: ATKyr_1_3G35970

23. phytyl ester synthase, EC 2.3.1.-
   [FA0706] 18:1(9Z)-acp [Oleoyl-(acyl-carrier-protein)] [chloroplast] + [GL0201] DG(18:1(9Z)_18:2(9Z,12Z)) [chloroplastMembrane] => holo-[acyl-carrier-protein] [chloroplast] + [GL0301] TG(18:1(9Z)/18:2(9Z,12Z)/18:1(9Z)) [plastoglobuli]
   Genes: ATKyr_1_1G49980

24. phytyl ester synthase, EC 2.3.1.-
   [FA0706] 18:1(9Z)-acp [Oleoyl-(acyl-carrier-protein)] [chloroplast] + [GL0201] DG(18:1(9Z)_18:2(9Z,12Z)) [chloroplastMembrane] => holo-[acyl-carrier-protein] [chloroplast] + [GL0301] TG(18:1(9Z)/18:2(9Z,12Z)/18:1(9Z)) [plastoglobuli]
   Genes: ATKyr_1_3G35970

25. phytyl ester synthase, EC 2.3.1.-
   [FA0706] 18:1(9Z)-acp [Oleoyl-(acyl-carrier-protein)] [chloroplast] + [GL0201] DG(18:2(9Z,12Z)/18:2(9Z,12Z)) [chloroplastMembrane] => holo-[acyl-carrier-protein] [chloroplast] + [GL0301] TG(18:1(9Z)_18:2(9Z,12Z)_18:2(9Z,12Z)) [plastoglobuli]
   Genes: ATKyr_1_1G49980

26. phytyl ester synthase, EC 2.3.1.-
   [FA0706] 18:1(9Z)-acp [Oleoyl-(acyl-carrier-protein)] [chloroplast] + [GL0201] DG(18:2(9Z,12Z)/18:2(9Z,12Z)) [chloroplastMembrane] => holo-[acyl-carrier-protein] [chloroplast] + [GL0301] TG(18:1(9Z)_18:2(9Z,12Z)_18:2(9Z,12Z)) [plastoglobuli]
   Genes: ATKyr_1_3G35970

27. phytyl ester synthase, EC 2.3.1.-
   [FA0706] 18:1(9Z)-acp [Oleoyl-(acyl-carrier-protein)] [chloroplast] + [GL0201] DG(18:3(9Z,12Z,15Z)/18:3(9Z,12Z,15Z)) [chloroplastMembrane] => holo-[acyl-carrier-protein] [chloroplast] + [GL0301] TG(18:3(9Z,12Z,15Z)/18:3(9Z,12Z,15Z)/18:1(9Z)) [plastoglobuli]
   Genes: ATKyr_1_1G49980

28. phytyl ester synthase, EC 2.3.1.-
   [FA0706] 18:1(9Z)-acp [Oleoyl-(acyl-carrier-protein)] [chloroplast] + [GL0201] DG(18:3(9Z,12Z,15Z)/18:3(9Z,12Z,15Z)) [chloroplastMembrane] => holo-[acyl-carrier-protein] [chloroplast] + [GL0301] TG(18:3(9Z,12Z,15Z)/18:3(9Z,12Z,15Z)/18:1(9Z)) [plastoglobuli]
   Genes: ATKyr_1_3G35970

29. phytyl ester synthase, EC 2.3.1.-
   [FA0705] CoA 18:2(9Z,12Z) [Linoleoyl-CoA] [chloroplastMembrane] + [GL0201] DG(16:0/16:0) [chloroplastMembrane] => Coenzyme A [chloroplast] + [GL0301] TG(16:0/16:0/18:2(9Z,12Z)) [plastoglobuli]
   Genes: ATKyr_1_1G49980

30. phytyl ester synthase, EC 2.3.1.-
   [FA0705] CoA 18:2(9Z,12Z) [Linoleoyl-CoA] [chloroplastMembrane] + [GL0201] DG(16:0/16:0) [chloroplastMembrane] => Coenzyme A [chloroplast] + [GL0301] TG(16:0/16:0/18:2(9Z,12Z)) [plastoglobuli]
   Genes: ATKyr_1_3G35970

31. phytyl ester synthase, EC 2.3.1.-
   [FA0705] CoA 18:2(9Z,12Z) [Linoleoyl-CoA] [chloroplastMembrane] + [GL0201] DG(16:1(7Z)_16:0) [chloroplastMembrane] => Coenzyme A [chloroplast] + [GL0301] TG(16:0_16:1(7Z)_18:2(9Z,12Z)) [plastoglobuli]
   Genes: ATKyr_1_1G49980

32. phytyl ester synthase, EC 2.3.1.-
   [FA0705] CoA 18:2(9Z,12Z) [Linoleoyl-CoA] [chloroplastMembrane] + [GL0201] DG(16:1(7Z)_16:0) [chloroplastMembrane] => Coenzyme A [chloroplast] + [GL0301] TG(16:0_16:1(7Z)_18:2(9Z,12Z)) [plastoglobuli]
   Genes: ATKyr_1_3G35970

33. phytyl ester synthase, EC 2.3.1.-
   [FA0705] CoA 18:2(9Z,12Z) [Linoleoyl-CoA] [chloroplastMembrane] + [GL0201] DG(16:1(7Z)/16:1(7Z)) [chloroplastMembrane] => Coenzyme A [chloroplast] + [GL0301] TG(16:1(7Z)_16:1(7Z)_18:2(9Z,12Z)) [plastoglobuli]
   Genes: ATKyr_1_1G49980

34. phytyl ester synthase, EC 2.3.1.-
   [FA0705] CoA 18:2(9Z,12Z) [Linoleoyl-CoA] [chloroplastMembrane] + [GL0201] DG(16:1(7Z)/16:1(7Z)) [chloroplastMembrane] => Coenzyme A [chloroplast] + [GL0301] TG(16:1(7Z)_16:1(7Z)_18:2(9Z,12Z)) [plastoglobuli]
   Genes: ATKyr_1_3G35970

35. phytyl ester synthase, EC 2.3.1.-
   [FA0705] CoA 18:2(9Z,12Z) [Linoleoyl-CoA] [chloroplastMembrane] + [GL0201] DG(16:1(7Z)_16:2(7Z,10Z)) [chloroplastMembrane] => Coenzyme A [chloroplast] + [GL0301] TG(16:1(7Z)_16:2(7Z,10Z)_18:2(9Z,12Z)) [plastoglobuli]
   Genes: ATKyr_1_1G49980

36. phytyl ester synthase, EC 2.3.1.-
   [FA0705] CoA 18:2(9Z,12Z) [Linoleoyl-CoA] [chloroplastMembrane] + [GL0201] DG(16:1(7Z)_16:2(7Z,10Z)) [chloroplastMembrane] => Coenzyme A [chloroplast] + [GL0301] TG(16:1(7Z)_16:2(7Z,10Z)_18:2(9Z,12Z)) [plastoglobuli]
   Genes: ATKyr_1_3G35970

37. phytyl ester synthase, EC 2.3.1.-
   [FA0705] CoA 18:2(9Z,12Z) [Linoleoyl-CoA] [chloroplastMembrane] + [GL0201] DG(16:2(7Z,10Z)/16:2(7Z,10Z)) [chloroplastMembrane] => Coenzyme A [chloroplast] + [GL0301] TG(16:2(7Z,10Z)_16:2(7Z,10Z)_18:2(9Z,12Z)) [plastoglobuli]
   Genes: ATKyr_1_1G49980

38. phytyl ester synthase, EC 2.3.1.-
   [FA0705] CoA 18:2(9Z,12Z) [Linoleoyl-CoA] [chloroplastMembrane] + [GL0201] DG(16:2(7Z,10Z)/16:2(7Z,10Z)) [chloroplastMembrane] => Coenzyme A [chloroplast] + [GL0301] TG(16:2(7Z,10Z)_16:2(7Z,10Z)_18:2(9Z,12Z)) [plastoglobuli]
   Genes: ATKyr_1_3G35970

39. phytyl ester synthase, EC 2.3.1.-
   [FA0706] 16:0-acp [Hexadecanoyl-[acyl-carrier-protein]] [chloroplast] + [GL0201] DG(18:2(9Z,12Z)/16:1(7Z)), prokaryotic [chloroplastMembrane] => holo-[acyl-carrier-protein] [chloroplast] + [GL0301] TG(16:0_16:1(7Z)_18:2(9Z,12Z)) [plastoglobuli]
   Genes: ATKyr_1_1G49980

40. phytyl ester synthase, EC 2.3.1.-
   [FA0706] 16:0-acp [Hexadecanoyl-[acyl-carrier-protein]] [chloroplast] + [GL0201] DG(18:2(9Z,12Z)/16:1(7Z)), prokaryotic [chloroplastMembrane] => holo-[acyl-carrier-protein] [chloroplast] + [GL0301] TG(16:0_16:1(7Z)_18:2(9Z,12Z)) [plastoglobuli]
   Genes: ATKyr_1_3G35970

41. phytyl ester synthase, EC 2.3.1.-
   [FA0705] CoA 18:2(9Z,12Z) [Linoleoyl-CoA] [chloroplastMembrane] + [GL0201] DG(18:1(9Z)/16:0), prokaryotic [chloroplastMembrane] => Coenzyme A [chloroplast] + [GL0301] TG(16:0_18:1(9Z)_18:2(9Z,12Z)) [plastoglobuli]
   Genes: ATKyr_1_1G49980

42. phytyl ester synthase, EC 2.3.1.-
   [FA0705] CoA 18:2(9Z,12Z) [Linoleoyl-CoA] [chloroplastMembrane] + [GL0201] DG(18:1(9Z)/16:0), prokaryotic [chloroplastMembrane] => Coenzyme A [chloroplast] + [GL0301] TG(16:0_18:1(9Z)_18:2(9Z,12Z)) [plastoglobuli]
   Genes: ATKyr_1_3G35970

43. phytyl ester synthase, EC 2.3.1.-
   [FA0705] CoA 18:2(9Z,12Z) [Linoleoyl-CoA] [chloroplastMembrane] + [GL0201] DG(18:1(9Z)/16:1(7Z)), prokaryotic [chloroplastMembrane] => Coenzyme A [chloroplast] + [GL0301] TG(16:1(7Z)_18:1(9Z)_18:2(9Z,12Z)) [plastoglobuli]
   Genes: ATKyr_1_1G49980

44. phytyl ester synthase, EC 2.3.1.-
   [FA0705] CoA 18:2(9Z,12Z) [Linoleoyl-CoA] [chloroplastMembrane] + [GL0201] DG(18:1(9Z)/16:1(7Z)), prokaryotic [chloroplastMembrane] => Coenzyme A [chloroplast] + [GL0301] TG(16:1(7Z)_18:1(9Z)_18:2(9Z,12Z)) [plastoglobuli]
   Genes: ATKyr_1_3G35970

45. phytyl ester synthase, EC 2.3.1.-
   [FA0705] CoA 18:2(9Z,12Z) [Linoleoyl-CoA] [chloroplastMembrane] + [GL0201] DG(16:0/18:3(9Z,12Z,15Z)), eukaryotic [chloroplastMembrane] => Coenzyme A [chloroplast] + [GL0301] TG(16:0_18:2(9Z,12Z)_18:3(9Z,12Z,15Z)) [plastoglobuli]
   Genes: ATKyr_1_1G49980

46. phytyl ester synthase, EC 2.3.1.-
   [FA0705] CoA 18:2(9Z,12Z) [Linoleoyl-CoA] [chloroplastMembrane] + [GL0201] DG(16:0/18:3(9Z,12Z,15Z)), eukaryotic [chloroplastMembrane] => Coenzyme A [chloroplast] + [GL0301] TG(16:0_18:2(9Z,12Z)_18:3(9Z,12Z,15Z)) [plastoglobuli]
   Genes: ATKyr_1_3G35970

47. phytyl ester synthase, EC 2.3.1.-
   [FA0705] CoA 18:2(9Z,12Z) [Linoleoyl-CoA] [chloroplastMembrane] + [GL0201] DG(18:1(9Z)/16:2(7Z,10Z)), prokaryotic [chloroplastMembrane] => Coenzyme A [chloroplast] + [GL0301] TG(16:2(7Z,10Z)_18:1(9Z)_18:2(9Z,12Z)) [plastoglobuli]
   Genes: ATKyr_1_1G49980

48. phytyl ester synthase, EC 2.3.1.-
   [FA0705] CoA 18:2(9Z,12Z) [Linoleoyl-CoA] [chloroplastMembrane] + [GL0201] DG(18:1(9Z)/16:2(7Z,10Z)), prokaryotic [chloroplastMembrane] => Coenzyme A [chloroplast] + [GL0301] TG(16:2(7Z,10Z)_18:1(9Z)_18:2(9Z,12Z)) [plastoglobuli]
   Genes: ATKyr_1_3G35970

49. phytyl ester synthase, EC 2.3.1.-
   [FA0705] CoA 18:2(9Z,12Z) [Linoleoyl-CoA] [chloroplastMembrane] + [GL0201] DG(18:2(9Z,12Z)/16:1(7Z)), prokaryotic [chloroplastMembrane] => Coenzyme A [chloroplast] + [GL0301] TG(16:1(7Z)_18:2(9Z,12Z)_18:2(9Z,12Z)) [plastoglobuli]
   Genes: ATKyr_1_1G49980

50. phytyl ester synthase, EC 2.3.1.-
   [FA0705] CoA 18:2(9Z,12Z) [Linoleoyl-CoA] [chloroplastMembrane] + [GL0201] DG(18:2(9Z,12Z)/16:1(7Z)), prokaryotic [chloroplastMembrane] => Coenzyme A [chloroplast] + [GL0301] TG(16:1(7Z)_18:2(9Z,12Z)_18:2(9Z,12Z)) [plastoglobuli]
   Genes: ATKyr_1_3G35970

51. phytyl ester synthase, EC 2.3.1.-
   [FA0705] CoA 18:2(9Z,12Z) [Linoleoyl-CoA] [chloroplastMembrane] + [GL0201] DG(18:2(9Z,12Z)/16:2(7Z,10Z)), prokaryotic [chloroplastMembrane] => Coenzyme A [chloroplast] + [GL0301] TG(16:2(7Z,10Z)_18:2(9Z,12Z)_18:2(9Z,12Z)) [plastoglobuli]
   Genes: ATKyr_1_1G49980

52. phytyl ester synthase, EC 2.3.1.-
   [FA0705] CoA 18:2(9Z,12Z) [Linoleoyl-CoA] [chloroplastMembrane] + [GL0201] DG(18:2(9Z,12Z)/16:2(7Z,10Z)), prokaryotic [chloroplastMembrane] => Coenzyme A [chloroplast] + [GL0301] TG(16:2(7Z,10Z)_18:2(9Z,12Z)_18:2(9Z,12Z)) [plastoglobuli]
   Genes: ATKyr_1_3G35970

53. phytyl ester synthase, EC 2.3.1.-
   [FA0705] CoA 18:2(9Z,12Z) [Linoleoyl-CoA] [chloroplastMembrane] + [GL0201] DG(18:2(9Z,12Z)/16:3(7Z,10Z,13Z)), prokaryotic [chloroplastMembrane] => Coenzyme A [chloroplast] + [GL0301] TG(16:3(7Z,10Z,13Z)_18:2(9Z,12Z)_18:2(9Z,12Z)) [plastoglobuli]
   Genes: ATKyr_1_1G49980

54. phytyl ester synthase, EC 2.3.1.-
   [FA0705] CoA 18:2(9Z,12Z) [Linoleoyl-CoA] [chloroplastMembrane] + [GL0201] DG(18:2(9Z,12Z)/16:3(7Z,10Z,13Z)), prokaryotic [chloroplastMembrane] => Coenzyme A [chloroplast] + [GL0301] TG(16:3(7Z,10Z,13Z)_18:2(9Z,12Z)_18:2(9Z,12Z)) [plastoglobuli]
   Genes: ATKyr_1_3G35970

55. phytyl ester synthase, EC 2.3.1.-
   [FA0705] CoA 18:2(9Z,12Z) [Linoleoyl-CoA] [chloroplastMembrane] + [GL0201] DG(18:3(9Z,12Z,15Z)/16:2(7Z,10Z)), prokaryotic [chloroplastMembrane] => Coenzyme A [chloroplast] + [GL0301] TG(16:2(7Z,10Z)_18:2(9Z,12Z)_18:3(9Z,12Z,15Z)) [plastoglobuli]
   Genes: ATKyr_1_1G49980

56. phytyl ester synthase, EC 2.3.1.-
   [FA0705] CoA 18:2(9Z,12Z) [Linoleoyl-CoA] [chloroplastMembrane] + [GL0201] DG(18:3(9Z,12Z,15Z)/16:2(7Z,10Z)), prokaryotic [chloroplastMembrane] => Coenzyme A [chloroplast] + [GL0301] TG(16:2(7Z,10Z)_18:2(9Z,12Z)_18:3(9Z,12Z,15Z)) [plastoglobuli]
   Genes: ATKyr_1_3G35970

57. phytyl ester synthase, EC 2.3.1.-
   [FA0705] CoA 18:2(9Z,12Z) [Linoleoyl-CoA] [chloroplastMembrane] + [GL0201] DG(18:3(9Z,12Z,15Z)/16:3(7Z,10Z,13Z)), prokaryotic [chloroplastMembrane] => Coenzyme A [chloroplast] + [GL0301] TG(16:3(7Z,10Z,13Z)_18:2(9Z,12Z)_18:3(9Z,12Z,15Z)) [plastoglobuli]
   Genes: ATKyr_1_1G49980

58. phytyl ester synthase, EC 2.3.1.-
   [FA0705] CoA 18:2(9Z,12Z) [Linoleoyl-CoA] [chloroplastMembrane] + [GL0201] DG(18:3(9Z,12Z,15Z)/16:3(7Z,10Z,13Z)), prokaryotic [chloroplastMembrane] => Coenzyme A [chloroplast] + [GL0301] TG(16:3(7Z,10Z,13Z)_18:2(9Z,12Z)_18:3(9Z,12Z,15Z)) [plastoglobuli]
   Genes: ATKyr_1_3G35970

59. phytyl ester synthase, EC 2.3.1.-
   [FA0706] 16:0-acp [Hexadecanoyl-[acyl-carrier-protein]] [chloroplast] + [GL0201] DG(18:2(9Z,12Z)/16:2(7Z,10Z)), prokaryotic [chloroplastMembrane] => holo-[acyl-carrier-protein] [chloroplast] + [GL0301] TG(18:2(9Z,12Z)/16:2(7Z,10Z)/16:0) [plastoglobuli]
   Genes: ATKyr_1_1G49980

60. phytyl ester synthase, EC 2.3.1.-
   [FA0706] 16:0-acp [Hexadecanoyl-[acyl-carrier-protein]] [chloroplast] + [GL0201] DG(18:2(9Z,12Z)/16:2(7Z,10Z)), prokaryotic [chloroplastMembrane] => holo-[acyl-carrier-protein] [chloroplast] + [GL0301] TG(18:2(9Z,12Z)/16:2(7Z,10Z)/16:0) [plastoglobuli]
   Genes: ATKyr_1_3G35970

61. phytyl ester synthase, EC 2.3.1.-
   [FA0705] CoA 18:2(9Z,12Z) [Linoleoyl-CoA] [chloroplastMembrane] + [GL0201] DG(18:1(9Z)_18:2(9Z,12Z)) [chloroplastMembrane] => Coenzyme A [chloroplast] + [GL0301] TG(18:1(9Z)_18:2(9Z,12Z)_18:2(9Z,12Z)) [plastoglobuli]
   Genes: ATKyr_1_1G49980

62. phytyl ester synthase, EC 2.3.1.-
   [FA0705] CoA 18:2(9Z,12Z) [Linoleoyl-CoA] [chloroplastMembrane] + [GL0201] DG(18:1(9Z)_18:2(9Z,12Z)) [chloroplastMembrane] => Coenzyme A [chloroplast] + [GL0301] TG(18:1(9Z)_18:2(9Z,12Z)_18:2(9Z,12Z)) [plastoglobuli]
   Genes: ATKyr_1_3G35970

63. phytyl ester synthase, EC 2.3.1.-
   [FA0705] CoA 18:2(9Z,12Z) [Linoleoyl-CoA] [chloroplastMembrane] + [GL0201] DG(18:2(9Z,12Z)/18:2(9Z,12Z)) [chloroplastMembrane] => Coenzyme A [chloroplast] + [GL0301] TG(18:2(9Z,12Z)/18:2(9Z,12Z)/18:2(9Z,12Z)) [plastoglobuli]
   Genes: ATKyr_1_1G49980

64. phytyl ester synthase, EC 2.3.1.-
   [FA0705] CoA 18:2(9Z,12Z) [Linoleoyl-CoA] [chloroplastMembrane] + [GL0201] DG(18:2(9Z,12Z)/18:2(9Z,12Z)) [chloroplastMembrane] => Coenzyme A [chloroplast] + [GL0301] TG(18:2(9Z,12Z)/18:2(9Z,12Z)/18:2(9Z,12Z)) [plastoglobuli]
   Genes: ATKyr_1_3G35970

65. phytyl ester synthase, EC 2.3.1.-
   [FA0705] CoA 18:2(9Z,12Z) [Linoleoyl-CoA] [chloroplastMembrane] + [GL0201] DG(18:3(9Z,12Z,15Z)/18:3(9Z,12Z,15Z)) [chloroplastMembrane] => Coenzyme A [chloroplast] + [GL0301] TG(18:2(9Z,12Z)_18:3(9Z,12Z,15Z)_18:3(9Z,12Z,15Z)) [plastoglobuli]
   Genes: ATKyr_1_1G49980

66. phytyl ester synthase, EC 2.3.1.-
   [FA0705] CoA 18:2(9Z,12Z) [Linoleoyl-CoA] [chloroplastMembrane] + [GL0201] DG(18:3(9Z,12Z,15Z)/18:3(9Z,12Z,15Z)) [chloroplastMembrane] => Coenzyme A [chloroplast] + [GL0301] TG(18:2(9Z,12Z)_18:3(9Z,12Z,15Z)_18:3(9Z,12Z,15Z)) [plastoglobuli]
   Genes: ATKyr_1_3G35970

67. phytyl ester synthase, EC 2.3.1.-
   [FA0705] CoA 18:3(9Z,12Z,15Z) [Linolenoyl-CoA] [chloroplastMembrane] + [GL0201] DG(16:0/16:0) [chloroplastMembrane] => Coenzyme A [chloroplast] + [GL0301] TG(16:0_16:0_18:3(9Z,12Z,15Z)) [plastoglobuli]
   Genes: ATKyr_1_1G49980

68. phytyl ester synthase, EC 2.3.1.-
   [FA0705] CoA 18:3(9Z,12Z,15Z) [Linolenoyl-CoA] [chloroplastMembrane] + [GL0201] DG(16:0/16:0) [chloroplastMembrane] => Coenzyme A [chloroplast] + [GL0301] TG(16:0_16:0_18:3(9Z,12Z,15Z)) [plastoglobuli]
   Genes: ATKyr_1_3G35970

69. phytyl ester synthase, EC 2.3.1.-
   [FA0705] CoA 18:3(9Z,12Z,15Z) [Linolenoyl-CoA] [chloroplastMembrane] + [GL0201] DG(16:1(7Z)_16:0) [chloroplastMembrane] => Coenzyme A [chloroplast] + [GL0301] TG(16:0_16:1(7Z)_18:3(9Z,12Z,15Z)) [plastoglobuli]
   Genes: ATKyr_1_1G49980

70. phytyl ester synthase, EC 2.3.1.-
   [FA0705] CoA 18:3(9Z,12Z,15Z) [Linolenoyl-CoA] [chloroplastMembrane] + [GL0201] DG(16:1(7Z)_16:0) [chloroplastMembrane] => Coenzyme A [chloroplast] + [GL0301] TG(16:0_16:1(7Z)_18:3(9Z,12Z,15Z)) [plastoglobuli]
   Genes: ATKyr_1_3G35970

71. phytyl ester synthase, EC 2.3.1.-
   [FA0705] CoA 18:3(9Z,12Z,15Z) [Linolenoyl-CoA] [chloroplastMembrane] + [GL0201] DG(16:1(7Z)/16:1(7Z)) [chloroplastMembrane] => Coenzyme A [chloroplast] + [GL0301] TG(16:1(7Z)/16:1(7Z)/18:3(9Z,12Z,15Z)) [plastoglobuli]
   Genes: ATKyr_1_1G49980

72. phytyl ester synthase, EC 2.3.1.-
   [FA0705] CoA 18:3(9Z,12Z,15Z) [Linolenoyl-CoA] [chloroplastMembrane] + [GL0201] DG(16:1(7Z)/16:1(7Z)) [chloroplastMembrane] => Coenzyme A [chloroplast] + [GL0301] TG(16:1(7Z)/16:1(7Z)/18:3(9Z,12Z,15Z)) [plastoglobuli]
   Genes: ATKyr_1_3G35970

73. phytyl ester synthase, EC 2.3.1.-
   [FA0705] CoA 18:3(9Z,12Z,15Z) [Linolenoyl-CoA] [chloroplastMembrane] + [GL0201] DG(16:1(7Z)_16:2(7Z,10Z)) [chloroplastMembrane] => Coenzyme A [chloroplast] + [GL0301] TG(16:1(7Z)_16:2(7Z,10Z)_18:3(9Z,12Z,15Z)) [plastoglobuli]
   Genes: ATKyr_1_1G49980

74. phytyl ester synthase, EC 2.3.1.-
   [FA0705] CoA 18:3(9Z,12Z,15Z) [Linolenoyl-CoA] [chloroplastMembrane] + [GL0201] DG(16:1(7Z)_16:2(7Z,10Z)) [chloroplastMembrane] => Coenzyme A [chloroplast] + [GL0301] TG(16:1(7Z)_16:2(7Z,10Z)_18:3(9Z,12Z,15Z)) [plastoglobuli]
   Genes: ATKyr_1_3G35970

75. phytyl ester synthase, EC 2.3.1.-
   [FA0705] CoA 18:3(9Z,12Z,15Z) [Linolenoyl-CoA] [chloroplastMembrane] + [GL0201] DG(16:2(7Z,10Z)/16:2(7Z,10Z)) [chloroplastMembrane] => Coenzyme A [chloroplast] + [GL0301] TG(16:2(7Z,10Z)_16:2(7Z,10Z)_18:3(9Z,12Z,15Z)) [plastoglobuli]
   Genes: ATKyr_1_1G49980

76. phytyl ester synthase, EC 2.3.1.-
   [FA0705] CoA 18:3(9Z,12Z,15Z) [Linolenoyl-CoA] [chloroplastMembrane] + [GL0201] DG(16:2(7Z,10Z)/16:2(7Z,10Z)) [chloroplastMembrane] => Coenzyme A [chloroplast] + [GL0301] TG(16:2(7Z,10Z)_16:2(7Z,10Z)_18:3(9Z,12Z,15Z)) [plastoglobuli]
   Genes: ATKyr_1_3G35970

77. phytyl ester synthase, EC 2.3.1.-
   [FA0706] 16:0-acp [Hexadecanoyl-[acyl-carrier-protein]] [chloroplast] + [GL0201] DG(18:2(9Z,12Z)/16:3(7Z,10Z,13Z)), prokaryotic [chloroplastMembrane] => holo-[acyl-carrier-protein] [chloroplast] + [GL0301] TG(18:2(9Z,12Z)/16:3(7Z,10Z,13Z)/16:0) [plastoglobuli]
   Genes: ATKyr_1_1G49980

78. phytyl ester synthase, EC 2.3.1.-
   [FA0706] 16:0-acp [Hexadecanoyl-[acyl-carrier-protein]] [chloroplast] + [GL0201] DG(18:2(9Z,12Z)/16:3(7Z,10Z,13Z)), prokaryotic [chloroplastMembrane] => holo-[acyl-carrier-protein] [chloroplast] + [GL0301] TG(18:2(9Z,12Z)/16:3(7Z,10Z,13Z)/16:0) [plastoglobuli]
   Genes: ATKyr_1_3G35970

79. phytyl ester synthase, EC 2.3.1.-
   [FA0705] CoA 18:3(9Z,12Z,15Z) [Linolenoyl-CoA] [chloroplastMembrane] + [GL0201] DG(18:1(9Z)/16:0), prokaryotic [chloroplastMembrane] => Coenzyme A [chloroplast] + [GL0301] TG(16:0_18:1(9Z)_18:3(9Z,12Z,15Z)) [plastoglobuli]
   Genes: ATKyr_1_1G49980

80. phytyl ester synthase, EC 2.3.1.-
   [FA0705] CoA 18:3(9Z,12Z,15Z) [Linolenoyl-CoA] [chloroplastMembrane] + [GL0201] DG(18:1(9Z)/16:0), prokaryotic [chloroplastMembrane] => Coenzyme A [chloroplast] + [GL0301] TG(16:0_18:1(9Z)_18:3(9Z,12Z,15Z)) [plastoglobuli]
   Genes: ATKyr_1_3G35970

81. phytyl ester synthase, EC 2.3.1.-
   [FA0705] CoA 18:3(9Z,12Z,15Z) [Linolenoyl-CoA] [chloroplastMembrane] + [GL0201] DG(18:1(9Z)/16:1(7Z)), prokaryotic [chloroplastMembrane] => Coenzyme A [chloroplast] + [GL0301] TG(18:1(9Z)/16:1(7Z)/18:3(9Z,12Z,15Z)) [plastoglobuli]
   Genes: ATKyr_1_1G49980

82. phytyl ester synthase, EC 2.3.1.-
   [FA0705] CoA 18:3(9Z,12Z,15Z) [Linolenoyl-CoA] [chloroplastMembrane] + [GL0201] DG(18:1(9Z)/16:1(7Z)), prokaryotic [chloroplastMembrane] => Coenzyme A [chloroplast] + [GL0301] TG(18:1(9Z)/16:1(7Z)/18:3(9Z,12Z,15Z)) [plastoglobuli]
   Genes: ATKyr_1_3G35970

83. phytyl ester synthase, EC 2.3.1.-
   [FA0705] CoA 18:3(9Z,12Z,15Z) [Linolenoyl-CoA] [chloroplastMembrane] + [GL0201] DG(16:0/18:3(9Z,12Z,15Z)), eukaryotic [chloroplastMembrane] => Coenzyme A [chloroplast] + [GL0301] TG(16:0_18:3(9Z,12Z,15Z)_18:3(9Z,12Z,15Z)) [plastoglobuli]
   Genes: ATKyr_1_1G49980

84. phytyl ester synthase, EC 2.3.1.-
   [FA0705] CoA 18:3(9Z,12Z,15Z) [Linolenoyl-CoA] [chloroplastMembrane] + [GL0201] DG(16:0/18:3(9Z,12Z,15Z)), eukaryotic [chloroplastMembrane] => Coenzyme A [chloroplast] + [GL0301] TG(16:0_18:3(9Z,12Z,15Z)_18:3(9Z,12Z,15Z)) [plastoglobuli]
   Genes: ATKyr_1_3G35970

85. phytyl ester synthase, EC 2.3.1.-
   [FA0705] CoA 18:3(9Z,12Z,15Z) [Linolenoyl-CoA] [chloroplastMembrane] + [GL0201] DG(18:1(9Z)/16:2(7Z,10Z)), prokaryotic [chloroplastMembrane] => Coenzyme A [chloroplast] + [GL0301] TG(16:2(7Z,10Z)_18:1(9Z)_18:3(9Z,12Z,15Z)) [plastoglobuli]
   Genes: ATKyr_1_1G49980

86. phytyl ester synthase, EC 2.3.1.-
   [FA0705] CoA 18:3(9Z,12Z,15Z) [Linolenoyl-CoA] [chloroplastMembrane] + [GL0201] DG(18:1(9Z)/16:2(7Z,10Z)), prokaryotic [chloroplastMembrane] => Coenzyme A [chloroplast] + [GL0301] TG(16:2(7Z,10Z)_18:1(9Z)_18:3(9Z,12Z,15Z)) [plastoglobuli]
   Genes: ATKyr_1_3G35970

87. phytyl ester synthase, EC 2.3.1.-
   [FA0705] CoA 18:3(9Z,12Z,15Z) [Linolenoyl-CoA] [chloroplastMembrane] + [GL0201] DG(18:2(9Z,12Z)/16:1(7Z)), prokaryotic [chloroplastMembrane] => Coenzyme A [chloroplast] + [GL0301] TG(16:1(7Z)_18:2(9Z,12Z)_18:3(9Z,12Z,15Z)) [plastoglobuli]
   Genes: ATKyr_1_1G49980

88. phytyl ester synthase, EC 2.3.1.-
   [FA0705] CoA 18:3(9Z,12Z,15Z) [Linolenoyl-CoA] [chloroplastMembrane] + [GL0201] DG(18:2(9Z,12Z)/16:1(7Z)), prokaryotic [chloroplastMembrane] => Coenzyme A [chloroplast] + [GL0301] TG(16:1(7Z)_18:2(9Z,12Z)_18:3(9Z,12Z,15Z)) [plastoglobuli]
   Genes: ATKyr_1_3G35970

89. phytyl ester synthase, EC 2.3.1.-
   [FA0705] CoA 18:3(9Z,12Z,15Z) [Linolenoyl-CoA] [chloroplastMembrane] + [GL0201] DG(18:2(9Z,12Z)/16:2(7Z,10Z)), prokaryotic [chloroplastMembrane] => Coenzyme A [chloroplast] + [GL0301] TG(16:2(7Z,10Z)_18:2(9Z,12Z)_18:3(9Z,12Z,15Z)) [plastoglobuli]
   Genes: ATKyr_1_1G49980

90. phytyl ester synthase, EC 2.3.1.-
   [FA0705] CoA 18:3(9Z,12Z,15Z) [Linolenoyl-CoA] [chloroplastMembrane] + [GL0201] DG(18:2(9Z,12Z)/16:2(7Z,10Z)), prokaryotic [chloroplastMembrane] => Coenzyme A [chloroplast] + [GL0301] TG(16:2(7Z,10Z)_18:2(9Z,12Z)_18:3(9Z,12Z,15Z)) [plastoglobuli]
   Genes: ATKyr_1_3G35970

91. phytyl ester synthase, EC 2.3.1.-
   [FA0705] CoA 18:3(9Z,12Z,15Z) [Linolenoyl-CoA] [chloroplastMembrane] + [GL0201] DG(18:2(9Z,12Z)/16:3(7Z,10Z,13Z)), prokaryotic [chloroplastMembrane] => Coenzyme A [chloroplast] + [GL0301] TG(16:3(7Z,10Z,13Z)_18:2(9Z,12Z)_18:3(9Z,12Z,15Z)) [plastoglobuli]
   Genes: ATKyr_1_1G49980

92. phytyl ester synthase, EC 2.3.1.-
   [FA0705] CoA 18:3(9Z,12Z,15Z) [Linolenoyl-CoA] [chloroplastMembrane] + [GL0201] DG(18:2(9Z,12Z)/16:3(7Z,10Z,13Z)), prokaryotic [chloroplastMembrane] => Coenzyme A [chloroplast] + [GL0301] TG(16:3(7Z,10Z,13Z)_18:2(9Z,12Z)_18:3(9Z,12Z,15Z)) [plastoglobuli]
   Genes: ATKyr_1_3G35970

93. phytyl ester synthase, EC 2.3.1.-
   [FA0705] CoA 18:3(9Z,12Z,15Z) [Linolenoyl-CoA] [chloroplastMembrane] + [GL0201] DG(18:3(9Z,12Z,15Z)/16:2(7Z,10Z)), prokaryotic [chloroplastMembrane] => Coenzyme A [chloroplast] + [GL0301] TG(16:2(7Z,10Z)_18:3(9Z,12Z,15Z)_18:3(9Z,12Z,15Z)) [plastoglobuli]
   Genes: ATKyr_1_1G49980

94. phytyl ester synthase, EC 2.3.1.-
   [FA0705] CoA 18:3(9Z,12Z,15Z) [Linolenoyl-CoA] [chloroplastMembrane] + [GL0201] DG(18:3(9Z,12Z,15Z)/16:2(7Z,10Z)), prokaryotic [chloroplastMembrane] => Coenzyme A [chloroplast] + [GL0301] TG(16:2(7Z,10Z)_18:3(9Z,12Z,15Z)_18:3(9Z,12Z,15Z)) [plastoglobuli]
   Genes: ATKyr_1_3G35970

95. phytyl ester synthase, EC 2.3.1.-
   [FA0705] CoA 18:3(9Z,12Z,15Z) [Linolenoyl-CoA] [chloroplastMembrane] + [GL0201] DG(18:3(9Z,12Z,15Z)/16:3(7Z,10Z,13Z)), prokaryotic [chloroplastMembrane] => Coenzyme A [chloroplast] + [GL0301] TG(16:3(7Z,10Z,13Z)_18:3(9Z,12Z,15Z)_18:3(9Z,12Z,15Z)) [plastoglobuli]
   Genes: ATKyr_1_1G49980

96. phytyl ester synthase, EC 2.3.1.-
   [FA0705] CoA 18:3(9Z,12Z,15Z) [Linolenoyl-CoA] [chloroplastMembrane] + [GL0201] DG(18:3(9Z,12Z,15Z)/16:3(7Z,10Z,13Z)), prokaryotic [chloroplastMembrane] => Coenzyme A [chloroplast] + [GL0301] TG(16:3(7Z,10Z,13Z)_18:3(9Z,12Z,15Z)_18:3(9Z,12Z,15Z)) [plastoglobuli]
   Genes: ATKyr_1_3G35970

97. phytyl ester synthase, EC 2.3.1.-
   [FA0705] CoA 18:3(9Z,12Z,15Z) [Linolenoyl-CoA] [chloroplastMembrane] + [GL0201] DG(18:1(9Z)_18:2(9Z,12Z)) [chloroplastMembrane] => Coenzyme A [chloroplast] + [GL0301] TG(18:1(9Z)_18:2(9Z,12Z)_18:3(9Z,12Z,15Z)) [plastoglobuli]
   Genes: ATKyr_1_1G49980

98. phytyl ester synthase, EC 2.3.1.-
   [FA0705] CoA 18:3(9Z,12Z,15Z) [Linolenoyl-CoA] [chloroplastMembrane] + [GL0201] DG(18:1(9Z)_18:2(9Z,12Z)) [chloroplastMembrane] => Coenzyme A [chloroplast] + [GL0301] TG(18:1(9Z)_18:2(9Z,12Z)_18:3(9Z,12Z,15Z)) [plastoglobuli]
   Genes: ATKyr_1_3G35970

99. phytyl ester synthase, EC 2.3.1.-
   [FA0706] 16:0-acp [Hexadecanoyl-[acyl-carrier-protein]] [chloroplast] + [GL0201] DG(18:3(9Z,12Z,15Z)/16:2(7Z,10Z)), prokaryotic [chloroplastMembrane] => holo-[acyl-carrier-protein] [chloroplast] + [GL0301] TG(16:0_16:2(7Z,10Z)_18:3(9Z,12Z,15Z)) [plastoglobuli]
   Genes: ATKyr_1_1G49980

100. phytyl ester synthase, EC 2.3.1.-
   [FA0706] 16:0-acp [Hexadecanoyl-[acyl-carrier-protein]] [chloroplast] + [GL0201] DG(18:3(9Z,12Z,15Z)/16:2(7Z,10Z)), prokaryotic [chloroplastMembrane] => holo-[acyl-carrier-protein] [chloroplast] + [GL0301] TG(16:0_16:2(7Z,10Z)_18:3(9Z,12Z,15Z)) [plastoglobuli]
   Genes: ATKyr_1_3G35970

101. phytyl ester synthase, EC 2.3.1.-
   [FA0705] CoA 18:3(9Z,12Z,15Z) [Linolenoyl-CoA] [chloroplastMembrane] + [GL0201] DG(18:2(9Z,12Z)/18:2(9Z,12Z)) [chloroplastMembrane] => Coenzyme A [chloroplast] + [GL0301] TG(18:2(9Z,12Z)_18:2(9Z,12Z)_18:3(9Z,12Z,15Z)) [plastoglobuli]
   Genes: ATKyr_1_1G49980

102. phytyl ester synthase, EC 2.3.1.-
   [FA0705] CoA 18:3(9Z,12Z,15Z) [Linolenoyl-CoA] [chloroplastMembrane] + [GL0201] DG(18:2(9Z,12Z)/18:2(9Z,12Z)) [chloroplastMembrane] => Coenzyme A [chloroplast] + [GL0301] TG(18:2(9Z,12Z)_18:2(9Z,12Z)_18:3(9Z,12Z,15Z)) [plastoglobuli]
   Genes: ATKyr_1_3G35970

103. phytyl ester synthase, EC 2.3.1.-
   [FA0705] CoA 18:3(9Z,12Z,15Z) [Linolenoyl-CoA] [chloroplastMembrane] + [GL0201] DG(18:3(9Z,12Z,15Z)/18:3(9Z,12Z,15Z)) [chloroplastMembrane] => Coenzyme A [chloroplast] + [GL0301] TG(18:3(9Z,12Z,15Z)/18:3(9Z,12Z,15Z)/18:3(9Z,12Z,15Z)) [plastoglobuli]
   Genes: ATKyr_1_1G49980